One subsystem of Path2Models BMID000000142495, a genome-scale metabolic model of Bartonella australis (strain Aust/NH1): 6 reactions and 3 genes.
The model assigns no subsystems; reactions are grouped by the KEGG pathway of their KEGG reaction, so a group may be only a fragment of its pathway. Arrows are two-way because the pipeline did not curate directions.

- D-fructofuranose 1,6-bisphosphate(4-) <-> D-glyceraldehyde 3-phosphate + glycerone phosphate in the intracellular. D-fructose-1,6-bisphosphate D-glyceraldehyde-3-phosphate-lyase (glycerone-phosphate-forming) (EC 4.1.2.13), encoded by BAnh1_11530. KEGG R01068, R01070.
- glycerone phosphate <-> D-glyceraldehyde 3-phosphate in the intracellular. D-glyceraldehyde-3-phosphate aldose-ketose-isomerase (EC 5.3.1.1), encoded by BAnh1_04920. KEGG R01015.
- D-glyceraldehyde + glycerone phosphate <-> D-fructofuranose 1-phosphate(2-) in the intracellular. D-Fructose 1-phosphate D-glyceraldehyde-3-phosphate-lyase (EC 4.1.2.13), encoded by BAnh1_11530. KEGG R02568.
- H2O + D-fructofuranose 1,6-bisphosphate(4-) <-> beta-D-fructofuranose 6-phosphate(2-) + phosphate in the intracellular. D-Fructose-1,6-bisphosphate 1-phosphohydrolase (EC 3.1.3.11), encoded by BAnh1_07380. KEGG R00762, R04780.
- H(+) + D-fructofuranose 1,6-bisphosphate(4-) + ADP <-> ATP + beta-D-fructofuranose 6-phosphate(2-) in the intracellular. ATP:D-fructose-6-phosphate 1-phosphotransferase (EC 2.7.1.11), encoded by BAnh1_07380. KEGG R00756, R04779.
- H(+) + D-fructofuranose 1,6-bisphosphate(4-) + phosphate <-> diphosphate(3-) + beta-D-fructofuranose 6-phosphate(2-) in the intracellular. diphosphate:D-fructose-6-phosphate 1-phosphotransferase (EC 2.7.1.90), encoded by BAnh1_07380. KEGG R00764, R02073.

Genes: BAnh1_11530, BAnh1_04920, BAnh1_07380

Subsystem: Fructose and mannose metabolism